Cardiolipin Biosynthesis CL(18:0/18:1(9Z)/20:0/22:1(13Z)) (SMP0099148, PW100171)

Organism: Drosophila melanogaster
Category: Metabolite Pathway / Metabolic

Description:
Cardiolipin (CL) is an important component of the inner mitochondrial membrane where it constitutes about 20% of the total lipid composition. It is essential for the optimal function of numerous enzymes that are involved in mitochondrial energy metabolism (Wikipedia). Cardiolipin biosynthesis occurs mainly in the mitochondria, but there also exists an alternative synthesis route for CDP-diacylglycerol that takes place in the endoplasmic reticulum. This second route may supplement this pathway. All membrane-localized enzymes are coloured dark green in the image. First, dihydroxyacetone phosphate (or glycerone phosphate) from glycolysis is used by the cytosolic enzyme glycerol-3-phosphate dehydrogenase [NAD(+)] to synthesize sn-glycerol 3-phosphate. Second, the mitochondrial outer membrane enzyme glycerol-3-phosphate acyltransferase esterifies an acyl-group to the sn-1 position of sn-glycerol 3-phosphate to form 1-acyl-sn-glycerol 3-phosphate (lysophosphatidic acid or LPA). Third, the enzyme 1-acyl-sn-glycerol-3-phosphate acyltransferase converts LPA into phosphatidic acid (PA or 1,2-diacyl-sn-glycerol 3-phosphate) by esterifying an acyl-group to the sn-2 position of the glycerol backbone. PA is then transferred to the inner mitochondrial membrane to continue cardiolipin synthesis. Fourth, magnesium-dependent phosphatidate cytidylyltransferase catalyzes the conversion of PA into CDP-diacylglycerol. Fifth, CDP-diacylglycerol--glycerol-3-phosphate 3-phosphatidyltransferase synthesizes phosphatidylglycerophosphate (PGP). Sixth, phosphatidylglycerophosphatase and protein-tyrosine phosphatase dephosphorylates PGP to form phosphatidylglycerol (PG). Last, cardiolipin synthase catalyzes the synthesis of cardiolipin by transferring a phosphatidyl group from a second CDP-diacylglycerol to PG. It requires a divalent metal cation cofactor.

Reactions and transport:
1. NADH + Dihydroxyacetone phosphate + Hydrogen Ion => NAD + Glycerol 3-phosphate; catalysed by Glycerol-3-phosphate dehydrogenase [NAD(+)], cytoplasmic (Gpdh)
2. Stearoyl-CoA + Glycerol 3-phosphate => Coenzyme A + LPA(18:0/0:0); catalysed by BcDNA.GH07066 (mino)
3. LPA(18:0/0:0) + Oleoyl-CoA => Coenzyme A + PA(18:0/18:1(9Z)); catalysed by 1-acyl-sn-glycerol-3-phosphate acyltransferase (Agpat1)
4. Transport: PA(18:0/18:1(9Z)) [Mitochondrial Outer Membrane] => PA(18:0/18:1(9Z)) [Mitochondrial Inner Membrane]
5. Cytidine triphosphate + PA(18:0/18:1(9Z)) => CDP-DG(18:0/18:1(9Z)) + Pyrophosphate; catalysed by Phosphatidate cytidylyltransferase (CdsA-RA); EC 2.7.7.41
6. CDP-DG(18:0/18:1(9Z)) + Glycerol 3-phosphate => Cytidine monophosphate + PGP(18:0/18:1(9Z)); catalysed by CDP-diacylglycerol--glycerol-3-phosphate 3-phosphatidyltransferase (PL D); EC 2.7.8.5
7. Water + PGP(18:0/18:1(9Z)) => PG(18:0/18:1(9Z)) + Phosphate; catalysed by Phosphatidylglycerophosphatase and protein-tyrosine phosphatase 1 (PTPMT1)
8. PG(18:0/18:1(9Z)) + CDP-DG(20:0/22:1(13Z)) => Cytidine monophosphate + CL(18:0/18:1(9Z)/20:0/22:1(13Z)); catalysed by Probable cardiolipin synthase (CMP-forming) (CLS)

Linked pathways:
Glycolysis via Dihydroxyacetone phosphate

Proteins:
Phosphatidate cytidylyltransferase (CdsA-RA, B6IDT4); BcDNA.GH07066 (mino, Q9Y137); 1-acyl-sn-glycerol-3-phosphate acyltransferase (Agpat1, Q9VYJ4); Glycerol-3-phosphate dehydrogenase [NAD(+)], cytoplasmic (Gpdh, Q9VML0); CDP-diacylglycerol--glycerol-3-phosphate 3-phosphatidyltransferase (PL D, Q9VE36); Phosphatidylglycerophosphatase and protein-tyrosine phosphatase 1 (PTPMT1, Q9VCI6); Probable cardiolipin synthase (CMP-forming) (CLS, Q9VBN4)

Metabolites:
CDP-DG(18:0/18:1(9Z)); CDP-DG(20:0/22:1(13Z)); CL(18:0/18:1(9Z)/20:0/22:1(13Z)); Coenzyme A; Cytidine monophosphate; Cytidine triphosphate; Dihydroxyacetone phosphate; Glycerol 3-phosphate; Hydrogen Ion; LPA(18:0/0:0); NAD; NADH; Oleoyl-CoA; PA(18:0/18:1(9Z)); PG(18:0/18:1(9Z)); PGP(18:0/18:1(9Z)); Phosphate; Pyrophosphate; Stearoyl-CoA; Water

References:
PMID 21676256, PMID 22409430, PMID 21985965, PMID 10731132, PMID 12537568, PMID 12537572